Bile acid metabolism in Escherichia coli P0301867 4
Subsystem of AGORA2 Escherichia coli P0301867 4, a genome-scale metabolic model of Escherichia coli P0301867 4, version 2.01. It holds 3 reactions.

- Cholate + NAD+ ⇌ 3alpha,12alpha-Dihydroxy-7-oxo-5beta-cholanate + H+ + NADH in the cytosol. 7-alpha-hydroxysteroid dehydrogenase, no gene assigned.
- Cholate [periplasm] + NAD+ [cytosol] ⇌ 3alpha,12alpha-Dihydroxy-7-oxo-5beta-cholanate [periplasm] + H+ [cytosol] + NADH [cytosol]. 7-alpha hydroxysteroid dehydrogenase, NAD+ dependent, cholate specific, periplasmatic, no gene assigned.
- chenodeoxycholate [periplasm] + NAD+ [cytosol] ⇌ 7-Dehydrochenodeoxycholate [periplasm] + H+ [cytosol] + NADH [cytosol]. 7-alpha hydroxysteroid dehydrogenase, NAD+ dependent, chenodeoxycholate specific, periplasmatic, no gene assigned.